Pathway: Integrated stress response (ISR) signaling pathway - Bifidobacterium catenulatum subsp. puerorum PV20-2
KEGG pathway bka04156
Organism: Bifidobacterium catenulatum subsp. puerorum PV20-2 (Prokaryotes > Bacteria > Actinomycetota > Bifidobacterium)
Projected from a reference pathway through KEGG orthologs, so not all of it need apply to this organism.
Only part of this genome's gene assignments is listed here.
Class: Cellular Processes > Cell growth and death

Genes
* dnaK (AH68_09770): molecular chaperone DnaK [K04043]
* groEL (AH68_03260): chaperonin GroEL [K04077; EC 5.6.1.7]
